One subsystem of coreModel_gimme (diCenzo-GC/Tn-Core), a genome-scale metabolic model of an organism or community that the file does not name: 3 reactions and 3 genes.
The model file names no subsystems; reactions are grouped by the subsystem or pathway that their identifiers have in BiGG, VMH, KEGG or MetaCyc, so a group may be only a fragment of its pathway.

- ATP + L-Cysteine + L-Glutamate → H+ + ADP + Phosphate + gamma-Glutamylcysteine in the cytosol. L-Glutamate:L-cysteine gamma-ligase (ADP-forming) (EC 6.3.2.2), encoded by smc00825. PROTEIN_ASSOCIATION:gsh1;KEGG_RID:R00894;PROTEIN_CLASS:6.3.2.2
- Glycine + ATP + gamma-Glutamylcysteine → H+ + ADP + Phosphate + GSH in the cytosol. gamma-L-Glutamyl-L-cysteine:glycine ligase (ADP-forming) (EC 6.3.2.3), encoded by smc00419. PROTEIN_ASSOCIATION:gshB1;KEGG_RID:R00497;PROTEIN_CLASS:6.3.2.3
- NADP + 2 GSH ⇌ H+ + NADPH + Oxidized glutathione in the cytosol. glutathione:NADP+ oxidoreductase (EC 1.6.4.2, 1.8.1.7), encoded by smc00154. PROTEIN_ASSOCIATION:gor;KEGG_RID:R00115;PROTEIN_CLASS:1.8.1.7

Genes: smc00825, smc00154, smc00419

Subsystem: Glutathione metabolism